Pathway: Amino sugar and nucleotide sugar metabolism - Rhodococcus sp. 21391
KEGG pathway rhzq00520
Organism: Rhodococcus sp. 21391 (Prokaryotes > Bacteria > Actinomycetota > Rhodococcus)
The steps and any description are KEGG's general ones. This genome's genes are matched to them by orthology.
Only part of this genome's gene assignments is listed here.
Class: Metabolism > Glycan biosynthesis and metabolism

UDP-MurNAc biosynthesis, Fru-6P => UDP-MurNAc (module M00995, complete in this genome)
1. D-Fructose 6-phosphate => D-Glucosamine 6-phosphate. Reaction R00768.
2. D-Glucosamine 6-phosphate <=> alpha-D-Glucosamine 1-phosphate. Reaction R02060.
3. alpha-D-Glucosamine 1-phosphate => N-Acetyl-alpha-D-glucosamine 1-phosphate. Acetyl-CoA + alpha-D-Glucosamine 1-phosphate <=> CoA + N-Acetyl-alpha-D-glucosamine 1-phosphate (R05332, EC 2.3.1.157). Catalysed by bifunctional UDP-N-acetylglucosamine pyrophosphorylase / glucosamine-1-phosphate N-acetyltransferase: glmU (GO592_21160).
4. N-Acetyl-alpha-D-glucosamine 1-phosphate => UDP-N-acetyl-alpha-D-glucosamine. UTP + N-Acetyl-alpha-D-glucosamine 1-phosphate <=> Diphosphate + UDP-N-acetyl-alpha-D-glucosamine (R00416, EC 2.7.7.23). Catalysed by bifunctional UDP-N-acetylglucosamine pyrophosphorylase / glucosamine-1-phosphate N-acetyltransferase: glmU.
5. UDP-N-acetyl-alpha-D-glucosamine => UDP-N-acetyl-3-(1-carboxyvinyl)-D-glucosamine. Phosphoenolpyruvate + UDP-N-acetyl-alpha-D-glucosamine <=> UDP-N-acetyl-3-(1-carboxyvinyl)-D-glucosamine + Orthophosphate (R00660, EC 2.5.1.7). Catalysed by UDP-N-acetylglucosamine 1-carboxyvinyltransferase: murA (GO592_06960).
6. UDP-N-acetyl-3-(1-carboxyvinyl)-D-glucosamine => UDP-N-acetylmuramate. Reaction R03191 or R03192.

UDP-Gal biosynthesis, Gal => UDP-Gal (module M00554, complete in this genome)
1. alpha-D-Galactose => alpha-D-Galactose 1-phosphate. ATP + alpha-D-Galactose <=> ADP + alpha-D-Galactose 1-phosphate (R01092, EC 2.7.1.6). Catalysed by galactokinase: galK (GO592_22335).
2. alpha-D-Galactose 1-phosphate <=> UDP-alpha-D-galactose. UDP-glucose + alpha-D-Galactose 1-phosphate <=> D-Glucose 1-phosphate + UDP-alpha-D-galactose (R00955, EC 2.7.7.12). Catalysed by UDPglucose--hexose-1-phosphate uridylyltransferase: galT (GO592_22330).

Further reactions
alpha-D-Glucose => alpha-D-Glucose 6-phosphate. Polyphosphate + alpha-D-Glucose <=> Polyphosphate + alpha-D-Glucose 6-phosphate (R02189, EC 2.7.1.63). Catalysed by polyphosphate glucokinase: GO592_15705.
D-Fructose 6-phosphate <=> D-Mannose 6-phosphate. D-Mannose 6-phosphate <=> D-Fructose 6-phosphate (R00772, EC 5.3.1.8). Catalysed by mannose-6-phosphate isomerase: manA (GO592_17985).
UDP-glucose <=> UDP-alpha-D-galactose (R00291, EC 5.1.3.2). Catalysed by UDP-glucose 4-epimerase: galE (GO592_22345).
N-Acetyl-D-glucosamine => N-Acetyl-D-glucosamine 6-phosphate. Protein N(pi)-phospho-L-histidine + N-Acetyl-D-glucosamine <=> Protein histidine + N-Acetyl-D-glucosamine 6-phosphate (R05199, EC 2.7.1.193). Catalysed by N-acetylglucosamine PTS system EIICBA or EIICB component: GO592_06535.
alpha-D-Glucose 6-phosphate <=> beta-D-Fructose 6-phosphate (R02740, EC 5.3.1.9). Catalysed by glucose-6-phosphate isomerase: pgi (GO592_21900), pgi (GO592_43895).
alpha-D-Glucose 6-phosphate <=> D-Fructose 6-phosphate (R13199, EC 5.3.1.9). Catalysed by glucose-6-phosphate isomerase: pgi.
D-Glucose 1-phosphate <=> ADP-glucose. ATP + D-Glucose 1-phosphate <=> Diphosphate + ADP-glucose (R00948, EC 2.7.7.27). Catalysed by glucose-1-phosphate adenylyltransferase: glgC (GO592_19850).
D-Glucose 1-phosphate => dTDP-glucose. dTTP + D-Glucose 1-phosphate <=> Diphosphate + dTDP-glucose (R02328, EC 2.7.7.24). Catalysed by glucose-1-phosphate thymidylyltransferase: rfbA (GO592_22660), rfbA (GO592_29160).
D-Fructose => D-Fructose 6-phosphate. ATP + D-Fructose <=> ADP + D-Fructose 6-phosphate (R00760, EC 2.7.1.4). Catalysed by fructokinase: GO592_01145.

Modules complete in this genome
UDP-Glc biosynthesis, Glc => UDP-Glc (M00549)
UDP-Gal biosynthesis, Gal => UDP-Gal (M00554)
UDP-GlcNAc biosynthesis, prokaryotes, Fru-6P => UDP-GlcNAc (M00909)
UDP-MurNAc biosynthesis, Fru-6P => UDP-MurNAc (M00995)
UDP-Galf biosynthesis, UDP-Glc => UDP-Galf (M01004)
GDP-Man biosynthesis, Fru-6P => GDP-Man (M01000)
